SRR9222324.asm1 (Gibbons-Lab/2021_microbiome_course_data): Propanoate metabolism
Organism: an organism or community that the file does not name
4 reactions and 3 genes.
The model file names no subsystems; reactions are grouped by the subsystem or pathway that their identifiers have in BiGG, VMH, KEGG or MetaCyc, so a group may be only a fragment of its pathway.

1. Acetyl-CoA synthase (propionate) (ACS2), EC 6.2.1.17
   ATP + CoA + Propionate (n-C3:0) → AMP + Propanoyl-CoA + Diphosphate  (cytosol)
   Genes: k141_34_82

2. PACPT_1
   CoA + Propionyladenylate ⇌ AMP + Propanoyl-CoA  (cytosol)
   Genes: k141_34_82

3. Propionyl-CoA carboxylase (PPCOAC), EC 6.4.1.3
   ATP + Bicarbonate + Propanoyl-CoA → ADP + H+ + (S)-Methylmalonyl-CoA + Phosphate  (cytosol)
   Genes: k141_39_13 or (k141_39_13 and k141_39_14)

4. APAT_1
   ATP + Propionate (n-C3:0) ⇌ Propionyladenylate + Diphosphate  (cytosol)
   Genes: k141_34_82